One subsystem of Dyella79_base (Unsaif/metabolic_modelling_advancements), a genome-scale metabolic model of an organism or community that the file does not name: 17 reactions and 16 genes.
The model file names no subsystems; reactions are grouped by the subsystem or pathway that their identifiers have in BiGG, VMH, KEGG or MetaCyc, so a group may be only a fragment of its pathway.

1. Allantoate amidinohydrolase  reversible, EC 3.5.3.4
   Allantoate + H2O <=> (-)-Ureidoglycolate + Urea  (cytosol)

2. Phosphoribosylpyrophosphate synthetase, EC 2.7.6.1
   ATP + Alpha-D-Ribose 5-phosphate <=> AMP + H+ + 5-Phospho-alpha-D-ribose 1-diphosphate  (cytosol)
   Genes: WP_035324213.1 or WP_051548480.1

3. ATP phosphoribosyltransferase, EC 2.4.2.17
   ATP + 5-Phospho-alpha-D-ribose 1-diphosphate => Diphosphate + 1-(5-Phosphoribosyl)-ATP  (cytosol)
   Genes: WP_026634551.1

4. Phosphoribosyl-ATP pyrophosphatase, EC 3.6.1.31
   H2O + 1-(5-Phosphoribosyl)-ATP => H+ + Diphosphate + 1-(5-Phosphoribosyl)-AMP  (cytosol)
   Genes: WP_026634544.1

5. Phosphoribosyl-AMP cyclohydrolase, EC 3.5.4.19
   H2O + 1-(5-Phosphoribosyl)-AMP => 1-(5-Phosphoribosyl)-5-[(5-phosphoribosylamino)methylideneamino]imidazole-4-carboxamide  (cytosol)
   Genes: WP_026634544.1

6. 1-(5-phosphoribosyl)-5-[(5-phosphoribosylamino)methylideneamino)imidazole-4-carboxamide isomerase, EC 5.3.1.16
   1-(5-Phosphoribosyl)-5-[(5-phosphoribosylamino)methylideneamino]imidazole-4-carboxamide <=> 5-[(5-phospho-1-deoxyribulos-1-ylamino)methylideneamino]-1-(5-phosphoribosyl)imidazole-4-carboxamide  (cytosol)
   Genes: WP_026634546.1

7. Imidazole-glycerol-3-phosphate synthase, EC 4.1.3.-
   L-Glutamine + 5-[(5-phospho-1-deoxyribulos-1-ylamino)methylideneamino]-1-(5-phosphoribosyl)imidazole-4-carboxamide => 5-Amino-1-(5-Phospho-D-ribosyl)imidazole-4-carboxamide + D-erythro-1-(Imidazol-4-yl)glycerol 3-phosphate + L-Glutamate + H+  (cytosol)
   Genes: WP_026634545.1 and WP_026634547.1

8. Imidazoleglycerol-phosphate dehydratase, EC 4.2.1.19
   D-erythro-1-(Imidazol-4-yl)glycerol 3-phosphate => H2O + 3-(Imidazol-4-yl)-2-oxopropyl phosphate  (cytosol)
   Genes: WP_026634548.1

9. Histidinol-phosphate transaminase, EC 2.6.1.9
   L-Glutamate + 3-(Imidazol-4-yl)-2-oxopropyl phosphate => 2-Oxoglutarate + L-Histidinol phosphate  (cytosol)
   Genes: WP_026634549.1

10. Histidinol-phosphatase, EC 3.1.3.15
   H2O + L-Histidinol phosphate => L-Histidinol + Phosphate  (cytosol)
   Genes: WP_026634548.1

11. Histidinol dehydrogenase, EC 1.1.1.23
   H2O + L-Histidinol + 2 Nicotinamide adenine dinucleotide => 3 H+ + L-Histidine + 2 Nicotinamide adenine dinucleotide - reduced  (cytosol)
   Genes: WP_026634550.1

12. Histidase r, EC 4.3.1.3
   L-Histidine => Ammonium + Urocanate  (cytosol)
   Genes: WP_026634554.1 or WP_026634946.1

13. Urocanase, EC 4.2.1.49
   H2O + Urocanate => 4-Imidazolone-5-propanoate  (cytosol)
   Genes: WP_026633189.1

14. Imidazolonepropionase, EC 3.5.2.7
   H2O + 4-Imidazolone-5-propanoate => H+ + N-Formimidoyl-L-glutamate  (cytosol)
   Genes: WP_026633169.1

15. Formimidoylglutamase, EC 3.5.3.8
   H+ + H2O + N-Formimidoyl-L-glutamate => L-Glutamate + Formamide  (cytosol)

16. FORGLUIH, EC 3.5.3.13
   2 H+ + H2O + N-Formimidoyl-L-glutamate => Ammonia + N-Formyl-L-glutamate  (cytosol)
   Genes: WP_026633172.1

17. N-Formyl-L-glutamate amidohydrolase, EC 3.5.1.68
   H2O + N-Formyl-L-glutamate => Formate + L-Glutamate + 2 H+  (cytosol)
   Genes: WP_026635235.1

Genes: WP_026634551.1, WP_026633172.1, WP_026634554.1, WP_026634946.1, WP_026634550.1, WP_026634548.1, WP_026634549.1, WP_026634545.1, WP_026634547.1, WP_026633169.1, WP_026635235.1, WP_026634544.1, WP_026634546.1, WP_035324213.1, WP_051548480.1, WP_026633189.1

Subsystem: Histidine metabolism